Alanine, aspartate and glutamate metabolism - Carnobacterium sp. PL17GRE32
KEGG pathway carn00250
Organism: Carnobacterium sp. PL17GRE32 (Prokaryotes > Bacteria > Bacilli > Carnobacterium)
Genes are placed on KEGG's reference pathway by orthology. The organism may not use every step.
Class: Metabolism > Amino acid metabolism

[Reactions]
  L-Glutamate <=> Ammonia + 2-Oxoglutarate. L-Glutamate + NADP+ + H2O <=> 2-Oxoglutarate + Ammonia + NADPH + H+ (R00248, EC 1.4.1.4). Catalysed by glutamate dehydrogenase (NADP+): FPV25_00965.
  L-Glutamate => L-Glutamine. ATP + L-Glutamate + Ammonia <=> ADP + Orthophosphate + L-Glutamine (R00253, EC 6.3.1.2). Catalysed by glutamine synthetase: glnA (FPV25_05310).
  L-Glutamine => Ammonia + L-Glutamate. L-Glutamine + H2O <=> L-Glutamate + Ammonia (R00256, EC 6.3.5.5). Catalysed by carbamoyl-phosphate synthase large subunit: carB (FPV25_01670), carB (FPV25_05745); carbamoyl-phosphate synthase small subunit: carA (FPV25_05740).
  L-Glutamine => Carbamoyl phosphate. 2 ATP + L-Glutamine + HCO3- + H2O <=> 2 ADP + Orthophosphate + L-Glutamate + Carbamoyl phosphate (R00575, EC 6.3.5.5). Catalysed by carbamoyl-phosphate synthase large subunit: carB; carbamoyl-phosphate synthase small subunit: carA.
  2-Oxoglutaramate => 2-Oxoglutarate. 2-Oxoglutaramate + H2O <=> 2-Oxoglutarate + Ammonia (R00269, EC 3.5.1.3). Catalysed by omega-amidase: FPV25_07720.
  L-Glutamine => D-Glucosamine 6-phosphate. L-Glutamine + D-Fructose 6-phosphate <=> L-Glutamate + D-Glucosamine 6-phosphate (R00768, EC 2.6.1.16). Catalysed by glutamine---fructose-6-phosphate transaminase (isomerizing): glmS (FPV25_08585).
  L-Glutamine => 5-Phosphoribosylamine. 5-Phosphoribosylamine + Diphosphate + L-Glutamate <=> L-Glutamine + 5-Phospho-alpha-D-ribose 1-diphosphate + H2O (R01072, EC 2.4.2.14). Catalysed by amidophosphoribosyltransferase: FPV25_07280.
  Pyruvate => L-Alanine. L-Alanine + NAD+ + H2O <=> Pyruvate + Ammonia + NADH + H+ (R00396, EC 1.4.1.1). Catalysed by alanine dehydrogenase: ald (FPV25_08405).
  2-Oxosuccinamate => Oxaloacetate. 2-Oxosuccinamate + H2O <=> Oxaloacetate + Ammonia (R00348, EC 3.5.1.3). Catalysed by omega-amidase: FPV25_07720.
  L-Asparagine => L-Aspartate. L-Asparagine + H2O <=> L-Aspartate + Ammonia (R00485, EC 3.5.1.1). Catalysed by L-asparaginase: FPV25_05040.
  L-Aspartate => N6-(1,2-Dicarboxyethyl)-AMP. GTP + IMP + L-Aspartate <=> GDP + Orthophosphate + N6-(1,2-Dicarboxyethyl)-AMP (R01135, EC 6.3.4.4). Catalysed by adenylosuccinate synthase: FPV25_06785.
  N6-(1,2-Dicarboxyethyl)-AMP => Fumarate. N6-(1,2-Dicarboxyethyl)-AMP <=> Fumarate + AMP (R01083, EC 4.3.2.2). Catalysed by adenylosuccinate lyase: purB (FPV25_02055).
  L-Aspartate => N-Carbamoyl-L-aspartate. Carbamoyl phosphate + L-Aspartate <=> Orthophosphate + N-Carbamoyl-L-aspartate (R01397, EC 2.1.3.2). Catalysed by aspartate carbamoyltransferase catalytic subunit: FPV25_01120.
  L-Aspartate => N-(L-Arginino)succinate. ATP + L-Citrulline + L-Aspartate <=> AMP + Diphosphate + N-(L-Arginino)succinate (R01954, EC 6.3.4.5). Catalysed by argininosuccinate synthase: FPV25_04415.
  N-(L-Arginino)succinate => Fumarate. N-(L-Arginino)succinate <=> Fumarate + L-Arginine (R01086, EC 4.3.2.1). Catalysed by argininosuccinate lyase: argH (FPV25_04405).
